One subsystem of EMBL GEMs Eubacterium siraeum DSM 15702, a genome-scale metabolic model of Eubacterium siraeum DSM 15702: 4 reactions and 4 genes.
The model file names no subsystems; reactions are grouped by the subsystem or pathway that their identifiers have in BiGG, VMH, KEGG or MetaCyc, so a group may be only a fragment of its pathway.

1. Adenylate kinase (Inorganic triphosphate), EC 2.7.4.3
   AMP + Inorganic triphosphate <=> ADP + Diphosphate  (cytosol)
   Genes: WP_005354335.1

2. CMP deaminase, EC 3.5.4.12
   CMP + H+ + H2O => Ammonium + UMP  (cytosol)
   Genes: WP_005356225.1

3. CTP synthase  NH3, EC 6.3.4.2
   ATP + Ammonium + UTP => ADP + CTP + 2 H+ + Phosphate  (cytosol)
   Genes: WP_005355130.1

4. 5-Methylcytosine aminohydrolase, EC 3.5.4.1
   H+ + H2O + 5-Methylcytosine <=> Ammonium + Thymine  (cytosol)
   Genes: WP_005353279.1

Subsystem: Nucleotide Metabolism